Squalene and cholesterol synthesis in Streptococcus pneumoniae GA43380
Subsystem of AGORA2 Streptococcus pneumoniae GA43380, a genome-scale metabolic model of Streptococcus pneumoniae GA43380, version 2.01. It holds 5 reactions and 5 genes.

1. Hydroxymethylglutaryl CoA synthase, EC 2.3.3.10
   CoA + H+ + Hydroxymethylglutaryl-CoA ⇌ Acetoacetyl-CoA + Acetyl-CoA + H2O  (cytosol)
   Genes: SPAR78_RS11210
   MetaNetX MNXR100660

2. Mevalonate Kinase (ATP) Cytosol
   ATP + (R)-mevalonate → (R)-5-phosphonatomevalonate(3-) + ADP + H+  (cytosol)
   Genes: SPAR78_RS05300
   MetaNetX MNXR3507

3. Phosphomevalonate Kinase, Cytosol
   (R)-5-phosphonatomevalonate(3-) + ATP → (R)-5-Diphosphomevalonate + ADP  (cytosol)
   Genes: SPAR78_RS05310
   MetaNetX MNXR69766

4. Diphosphomevalonate Decarboxylase, Cytosol
   (R)-5-Diphosphomevalonate + ATP → ADP + CO2 + Isopentenyl diphosphate + phosphate  (cytosol)
   Genes: SPAR78_RS05305
   MetaNetX MNXR68753

5. Isopentenyl-Diphosphate D-Isomerase, EC 5.3.3.2
   Isopentenyl diphosphate ⇌ Dimethylallyl diphosphate  (cytosol)
   Genes: SPAR78_RS05315
   Rhea 23287; KEGG R01123; MetaNetX MNXR100796